Arginine and Proline Metabolism in Shigella dysenteriae Sd197
Subsystem of Shigella dysenteriae Sd197 (cnapy-org/metabolic-pathway-maps), a genome-scale metabolic model of Shigella dysenteriae Sd197. It holds 36 reactions and 35 genes.

1. Acetylornithine deacetylase (ACODA), EC 3.5.1.14, 3.5.1.16
   N2-Acetyl-L-ornithine + H2O → Acetate + Ornithine  (cytosol)
   Genes: argE

2. Ornithine carbamoyltransferase (OCBT), EC 2.1.3.3
   Carbamoyl phosphate + Ornithine ⇌ L-Citrulline + H+ + Phosphate  (cytosol)
   Genes: argI

3. Argininosuccinate synthase (ARGSS), EC 6.3.4.5
   L-Aspartate + ATP + L-Citrulline → AMP + N(omega)-(L-Arginino)succinate + H+ + Diphosphate  (cytosol)
   Genes: argG

4. Argininosuccinate lyase (ARGSL), EC 4.3.2.1
   N(omega)-(L-Arginino)succinate ⇌ L-Arginine + Fumarate  (cytosol)
   Genes: argH

5. Arginine decarboxylase (ARGDC), EC 4.1.1.19
   L-Arginine + H+ → Agmatine + CO2  (cytosol)
   Genes: adiA

6. Agmatinase (AGMT), EC 3.5.3.11
   Agmatine + H2O → Putrescine + Urea  (cytosol)
   Genes: speB

7. Putrescine Transaminase (PTRCTA), EC 2.6.1.29, 2.6.1.82
   2-Oxoglutarate + Putrescine → 4-Aminobutanal + L-Glutamate  (cytosol)
   Genes: patA

8. Aminobutyraldehyde dehydrogenase (ABUTD), EC 1.2.1.-, 1.2.1.19, 1.2.1.3
   4-Aminobutanal + H2O + NAD+ → 4-Aminobutanoate + 2 H+ + NADH  (cytosol)
   Genes: SDY_1730

9. 4-aminobutyrate transaminase (ABTA), EC 2.6.1.19
   4-Aminobutanoate + 2-Oxoglutarate → L-Glutamate + Succinic semialdehyde  (cytosol)
   Genes: puuE

10. N-acetylglutamate synthase (ACGS), EC 2.3.1.1
   Acetyl-CoA + L-Glutamate → N-Acetyl-L-glutamate + CoA + H+  (cytosol)
   Genes: argA

11. Acetylglutamate kinase (ACGK), EC 2.7.2.8
   N-Acetyl-L-glutamate + ATP → N-Acetyl-L-glutamyl 5-phosphate + ADP  (cytosol)
   Genes: argB

12. N-acetyl-g-glutamyl-phosphate reductase (AGPR), EC 1.2.1.38
   N-Acetyl-L-glutamate 5-semialdehyde + NADP+ + Phosphate ⇌ N-Acetyl-L-glutamyl 5-phosphate + H+ + NADPH  (cytosol)
   Genes: argC

13. Acetylornithine transaminase (ACOTA), EC 2.6.1.11
   N2-Acetyl-L-ornithine + 2-Oxoglutarate ⇌ N-Acetyl-L-glutamate 5-semialdehyde + L-Glutamate  (cytosol)
   Genes: astC or argD

14. N-acetylornithine deacetylase (NACODA)
   N-Acetyl-L-glutamate 5-semialdehyde + H2O → Acetate + L-Glutamate 5-semialdehyde  (cytosol)
   Genes: argE

15. L-glutamate 5-semialdehyde dehydratase (spontaneous) (G5SADs)
   L-Glutamate 5-semialdehyde → 1-Pyrroline-5-carboxylate + H2O + H+  (cytosol)
   Genes: none (spontaneous)

16. Pyrroline-5-carboxylate reductase (P5CR), EC 1.5.1.2
   1-Pyrroline-5-carboxylate + 2 H+ + NADPH → NADP+ + L-Proline  (cytosol)
   Genes: proC

17. Glutamate 5-kinase (GLU5K), EC 2.7.2.11
   ATP + L-Glutamate → ADP + L-Glutamate 5-phosphate  (cytosol)
   Genes: proB

18. Glutamate-5-semialdehyde dehydrogenase (G5SD), EC 1.2.1.41
   L-Glutamate 5-phosphate + H+ + NADPH → L-Glutamate 5-semialdehyde + NADP+ + Phosphate  (cytosol)
   Genes: proA

19. 2-keto-4-methylthiobutyrate transamination (UNK3), EC 2.6.1.5, 2.6.1.57
   2-keto-4-methylthiobutyrate + L-Glutamate → 2-Oxoglutarate + L-Methionine  (cytosol)
   Genes: tyrB

20. Succinylornithine transaminase (SOTA), EC 2.6.1.81
   2-Oxoglutarate + N2-Succinyl-L-ornithine → L-Glutamate + N2-Succinyl-L-glutamate 5-semialdehyde  (cytosol)
   Genes: astC

21. Succinylglutamic semialdehyde dehydrogenase (SGSAD), EC 1.2.1.71
   H2O + NAD+ + N2-Succinyl-L-glutamate 5-semialdehyde → 2 H+ + NADH + N2-Succinyl-L-glutamate  (cytosol)
   Genes: SDY_1531

22. Succinylglutamate desuccinylase (SGDS), EC 3.5.1.96
   H2O + N2-Succinyl-L-glutamate → L-Glutamate + Succinate  (cytosol)
   Genes: ydjS

23. Succinate-semialdehyde dehydrogenase (NAD) (SSALx), EC 1.2.1.16, 1.2.1.24
   H2O + NAD+ + Succinic semialdehyde → 2 H+ + NADH + Succinate  (cytosol)
   Genes: SDY_1632

24. Succinate-semialdehyde dehydrogenase (NADP) (SSALy), EC 1.2.1.16, 1.2.1.79
   H2O + NADP+ + Succinic semialdehyde → 2 H+ + NADPH + Succinate  (cytosol)
   Genes: SDY_1632

25. Spermidine synthase (SPMS), EC 2.5.1.16
   S-Adenosylmethioninamine + Putrescine → 5-Methylthioadenosine + H+ + Spermidine  (cytosol)
   Genes: speE

26. Methylthioadenosine nucleosidase (MTAN), EC 3.2.2.16, 3.2.2.9
   5-Methylthioadenosine + H2O → 5-Methylthio-D-ribose + Adenine  (cytosol)
   Genes: pfs

27. Glutathionylspermidine synthetase (GSPMDS), EC 6.3.1.8, 6.3.1.9
   ATP + Reduced glutathione + Spermidine → ADP + Glutathionylspermidine + H+ + Phosphate  (cytosol)
   Genes: gsp

28. Glutathionylspermidine amidase (GSPMDA), EC 3.5.1.-, 3.5.1.78
   Glutathionylspermidine + H2O → Reduced glutathione + Spermidine  (cytosol)
   Genes: gsp

29. Arginine succinyltransferase (AST), EC 2.3.1.109
   L-Arginine + Succinyl-CoA → CoA + H+ + N2-Succinyl-L-arginine  (cytosol)
   Genes: SDY_1530

30. Succinylarginine dihydrolase (SADH), EC 3.5.3.23
   2 H2O + 2 H+ + N2-Succinyl-L-arginine → CO2 + 2 Ammonium + N2-Succinyl-L-ornithine  (cytosol)
   Genes: SDY_1532

31. Ornithine Decarboxylase (ORNDC), EC 4.1.1.17
   H+ + Ornithine → CO2 + Putrescine  (cytosol)
   Genes: speC

32. Adenosylmethionine decarboxylase (ADMDC), EC 4.1.1.50
   S-Adenosyl-L-methionine + H+ → S-Adenosylmethioninamine + CO2  (cytosol)
   Genes: speD

33. Aminopropylcadaverine synthase (APCS), EC 2.5.1, 2.5.1.16
   1,5-Diaminopentane + S-Adenosylmethioninamine → 5-Methylthioadenosine + H+ + N-3-aminopropyl-1,5-diaminopentane  (cytosol)
   Genes: speE

34. Aminopeptidase (pro-gly) (AMPTASEPG)
   H2O + L-Prolinylglycine → Glycine + L-Proline  (cytosol)
   Genes: pepB or pepA or pepD or pepN

35. Arginine decarboxylase (ARGDCpp), EC 4.1.1.19
   L-Arginine + H+ → Agmatine + CO2  (periplasm)
   Genes: speA

36. Carbamoyl-phosphate synthase (glutamine-hydrolysing) (CBPS), EC 6.3.5.5
   2 ATP + L-Glutamine + H2O + Bicarbonate → 2 ADP + Carbamoyl phosphate + L-Glutamate + 2 H+ + Phosphate  (cytosol)
   Genes: carA and carB